315405.105 (emmamglass/ProbioticsAndWomensHealth): Vitamin B6 metabolism
Organism: Streptococcus gallolyticus
8 reactions and 6 genes.
The model file names no subsystems; reactions are grouped by the subsystem or pathway that their identifiers have in BiGG, VMH, KEGG or MetaCyc, so a group may be only a fragment of its pathway.
Identifiers like sga:GALLO_1110 are KEGG genes, often of other species, which seem to stand in for this genome's matching genes.

- Pyridoxol + ATP <=> Pyridoxine phosphate + ADP + H+ in the cytosol. 2.7.1.35 (Plastidal) (EC 2.7.1.-), encoded by sga:GALLO_1110 or sga:GALLO_0247.
- PM + ATP <=> Pyridoxamine phosphate + ADP + H+ in the cytosol. 2.7.1.35 (Plastidal), encoded by sga:GALLO_1110 or sga:GALLO_0247.
- 4-(Phosphonooxy)-threonine + NAD <=> 2-Amino-3-oxo-4-phosphonooxybutyrate + NADH + H+ in the cytosol. NAD-dependent threonine 4-phosphate dehydrogenase (EC 1.1.1.262), encoded by rhj:HZY79_12550.
- H+ + 2-Amino-3-oxo-4-phosphonooxybutyrate => 3-Amino-2-oxopropyl phosphate + CO2 in the cytosol. rxn05116, encoded by rhj:HZY79_12550.
- H2O + 4-(Phosphonooxy)-threonine => 4-Hydroxy-L-threonine + Phosphate in the cytosol. O-Phospho-4-hydroxy-L-threonine phospho-lyase (adding water) (EC 4.2.3.1), encoded by sga:GALLO_0042.
- 4-(Phosphonooxy)-threonine + 2-Oxoglutarate <=> 2-Oxo-3-hydroxy-4-phosphobutanoate + L-Glutamate in the cytosol. O-Phospho-4-hydroxy-L-threonine:2-oxoglutarate aminotransferase (EC 2.6.1.52), encoded by sgg:SGGBAA2069_c17050.
- NADP + Pyridoxol <=> NADPH + H+ + Pyridoxal in the cytosol. PYRIDOXINE-4-DEHYDROGENASE-RXN (EC 1.1.1.65), encoded by bur:Bcep18194_B2855.
- Pyridoxal + ATP <=> Pyridoxal phosphate + ADP + H+ in the cytosol. Rxnbwi-11.D (EC 2.7.1.35), encoded by sga:GALLO_1110 or sga:GALLO_0247.